One subsystem of Shewanella_frigidimarina_NCIMB_400_SEED_model (yw595/SEED), a genome-scale metabolic model of Shewanella frigidimarina NCIMB 400: 3 reactions and 6 genes.

1. 2-(alpha-Hydroxyethyl)thiamine diphosphate:lipoamide, EC 1.2.4.1
   Lipoamide + 2-Hydroxyethyl-ThPP <-> TPP + S-Acetyldihydrolipoamide  (cytosol)
   Genes: peg.3599

2. acetyl-CoA:enzyme N6-(dihydrolipoyl)lysine S-acetyltransferase, EC 2.3.1.12
   Acetyl-CoA + Dihydrolipoamide <-> CoA + S-Acetyldihydrolipoamide  (cytosol)
   Genes: (peg.300 and peg.302) or (peg.3598)

3. Acetaldehyde:NAD+ oxidoreductase, EC 1.2.1.5
   H2O + NAD + Acetaldehyde -> NADH + Acetate + 2 H+  (cytosol)
   Genes: (peg.841) or (peg.894)

Genes: peg.3599, peg.300, peg.302, peg.3598, peg.841, peg.894

Subsystem: Pyruvate metabolism II: acetyl-CoA, acetogenesis from pyruvate